Pathway: Taurine and hypotaurine metabolism - Pseudomonas sp. HS6
KEGG pathway pshs00430
Organism: Pseudomonas sp. HS6 (Prokaryotes > Bacteria > other Gammaproteobacteria > Pseudomonas)
Derived from the reference map by orthology, which does not show that the pathway is active here.
Class: Metabolism > Metabolism of other amino acids

[Reactions]
- Acetyl-CoA <=> Acetyl phosphate. Acetyl-CoA + Orthophosphate <=> CoA + Acetyl phosphate (R00230, EC 2.3.1.8). Catalysed by phosphate acetyltransferase: pta (JJN09_02940).
- L-Glutamate => 2-Oxoglutarate. L-Glutamate + NAD+ + H2O <=> 2-Oxoglutarate + Ammonia + NADH + H+ (R00243, EC 1.4.1.2). Catalysed by glutamate dehydrogenase: JJN09_26790.
- Taurine => 5-L-Glutamyl-taurine. (5-L-Glutamyl)-peptide + Taurine <=> Peptide + 5-L-Glutamyl-taurine (R01687, EC 2.3.2.2). Catalysed by gamma-glutamyltranspeptidase / glutathione hydrolase: JJN09_05605, ggt (JJN09_08875), ggt (JJN09_27900).
- Taurine => Aminoacetaldehyde + Sulfite. Taurine + 2-Oxoglutarate + Oxygen <=> Sulfite + Aminoacetaldehyde + Succinate + CO2 (R05320, EC 1.14.11.17). Catalysed by taurine dioxygenase: tauD (JJN09_25670).
